Arginine and proline metabolism in Actinomyces massiliensis 4401292
Subsystem of AGORA2 Actinomyces massiliensis 4401292, a genome-scale metabolic model of Actinomyces massiliensis 4401292, version 2.01. It holds 14 reactions and 14 genes.

1. 5-deoxyadenosine nuclosidase
   5-Deoxyadenosine + H2O → 5-deoxyribose + Adenine  (cytosol)

2. acetylornithine transaminase, EC 2.6.1.11
   N(2)-acetyl-L-ornithine + 2-Oxoglutarate ⇌ 2-acetamido-5-oxopentanoate + L-glutamate  (cytosol)
   Genes: W5W_RS0108385

3. glutamate 5-kinase, EC 2.7.2.11
   ATP + L-glutamate → ADP + L-Glutamate 5-phosphate  (cytosol)
   Genes: W5W_RS0110980

4. Glutamate-5-semialdehyde dehydrogenase, reversible, EC 1.2.1.41
   L-Glutamate 5-phosphate + H+ + NADPH ⇌ L-Glutamate 5-semialdehyde + NADP+ + phosphate  (cytosol)
   Genes: W5W_RS0110970

5. ornithine transacetylase, EC 2.3.1.35
   N(2)-acetyl-L-ornithine + L-glutamate ⇌ N-acetyl-L-glutamate(2-) + Ornithine  (cytosol)
   Genes: W5W_RS0108375

6. acetylglutamate kinase, EC 2.7.2.8
   N-acetyl-L-glutamate(2-) + ATP → N-acetyl-L-gamma-glutamyl phosphate(3-) + ADP  (cytosol)
   Genes: W5W_RS0108380

7. Arginine deiminase, EC 3.5.3.6
   L-arginine + H2O → L-citrulline + Ammonium  (cytosol)
   Genes: W5W_RS0101385

8. Carbamate kinase, EC 2.7.2.2
   ATP + CO2 + Ammonium ⇌ ADP + Carbamoyl phosphate + 2 H+  (cytosol)
   Genes: W5W_RS0109585 or W5W_RS0102620

9. L-Erythro-4-Hydroxyglutamate:2-Oxoglutarate Aminotransferase, EC 2.6.1.1
   2-Oxoglutarate + erythro-4-hydroxy-L-glutamate(1-) → 4-hydroxy-2-oxoglutarate(2-) + L-glutamate  (cytosol)
   Genes: W5W_RS0105620 or W5W_RS0108930 or W5W_RS0110085

10. methylthioadenosine nucleosidase, EC 3.2.2.16
   5-Methylthioadenosine + H2O → 5-Methylthio-D-ribose + Adenine  (cytosol)
   Genes: W5W_RS0102185 and W5W_RS0102185

11. L-ProlineNADP+ 5-oxidoreductase, EC 1.5.1.2
   NADP+ + L-proline ⇌ 1-Pyrroline-5-carboxylate + 2 H+ + NADPH  (cytosol)
   Genes: W5W_RS0107315

12. L-ProlineNAD+ 5-Oxidoreductase, EC 1.5.1.2, 1.5.99.8
   NAD+ + L-proline → 1-Pyrroline-5-carboxylate + 2 H+ + NADH  (cytosol)
   Genes: W5W_RS0107315

13. Proline Dehydrogenase, EC 1.5.-.-, 1.5.99.8
   FAD + L-proline → 1-Pyrroline-5-carboxylate + FADH2 + H+  (cytosol)
   Genes: W5W_RS0110805

14. Proline dehydrogenase (trans-4-Hydroxy-L-proline), EC 1.5.99.8
   trans-4-hydroxy-L-proline + FAD ⇌ L-1-Pyrroline-3-hydroxy-5-carboxylate + FADH2 + H+  (cytosol)
   Genes: W5W_RS0110805